1314.999 (emmamglass/PATHGENN): Fatty Acid Degradation
Organism: Streptococcus pyogenes
3 reactions and 8 genes.
The model file names no subsystems; reactions are grouped by the subsystem or pathway that their identifiers have in BiGG, VMH, KEGG or MetaCyc, so a group may be only a fragment of its pathway.
The model names genes by KEGG entries, such as spa:M6_Spy0088. These are probably homologs, not this organism's own genes.

1. primary_alcohol:NAD+ oxidoreductase (rxn05871_c), EC 1.1.1.1, 1.1.1.71
   1-Alcohol + NAD <-> RCHO + NADH + H+  (cytosol)
   Genes: spa:M6_Spy0088 or sph:MGAS10270_Spy0043 or cac:CA_C3375 or std:SPPN_10495

2. Acetyl-Coa C-Acyltransferase, Putative / 3-Ketoacyl-Coa Thiolase, Putative (rxn31210_c), EC 2.3.1.9
   2 Acetyl-CoA <-> Acetoacetyl-CoA + CoA  (cytosol)
   Genes: spm:spyM18_0136 or stz:SPYALAB49_000473 or spj:MGAS2096_Spy1365

3. Probable Enoyl-Coa Hydratase/Isomerase (rxn34630_c), EC 4.2.1.-, 4.2.1.17, 4.2.1.55
   Crotonyl-CoA + H2O <-> (S)-3-Hydroxybutyryl-CoA  (cytosol)
   Genes: dex:HWD60_13890